# Cardiolipin Biosynthesis CL(20:1(11Z)/22:0/22:0/22:0) (SMP0100007, PW101030)

Organism: Drosophila melanogaster
Category: Metabolite Pathway / Metabolic

## Steps
1. NADH + Dihydroxyacetone phosphate + Hydrogen Ion => NAD + Glycerol 3-phosphate; catalyst: Glycerol-3-phosphate dehydrogenase [NAD(+)], cytoplasmic (Gpdh)
2. Gondoyl-CoA + Glycerol 3-phosphate => Coenzyme A + LPA(20:1(11Z)/0:0); catalyst: BcDNA.GH07066 (mino)
3. LPA(20:1(11Z)/0:0) + Docosanoyl-CoA => Coenzyme A + PA(20:1(11Z)/22:0); catalyst: 1-acyl-sn-glycerol-3-phosphate acyltransferase (Agpat1)
4. Transport: PA(20:1(11Z)/22:0) [Mitochondrial Outer Membrane] => PA(20:1(11Z)/22:0) [Mitochondrial Inner Membrane]
5. Cytidine triphosphate + PA(20:1(11Z)/22:0) => CDP-DG(20:1(11Z)/22:0) + Pyrophosphate; catalyst: Phosphatidate cytidylyltransferase (CdsA-RA); EC 2.7.7.41
6. CDP-DG(20:1(11Z)/22:0) + Glycerol 3-phosphate => Cytidine monophosphate + PGP(20:1(11Z)/22:0); catalyst: CDP-diacylglycerol--glycerol-3-phosphate 3-phosphatidyltransferase (PL D); EC 2.7.8.5
7. Water + PGP(20:1(11Z)/22:0) => PG(20:1(11Z)/22:0) + Phosphate; catalyst: Phosphatidylglycerophosphatase and protein-tyrosine phosphatase 1 (PTPMT1)
8. PG(20:1(11Z)/22:0) + CDP-DG(22:0/22:0) => Cytidine monophosphate + CL(20:1(11Z)/22:0/22:0/22:0); catalyst: Probable cardiolipin synthase (CMP-forming) (CLS)

## Linked pathways
Glycolysis via Dihydroxyacetone phosphate

## Proteins
Phosphatidate cytidylyltransferase (CdsA-RA, B6IDT4); BcDNA.GH07066 (mino, Q9Y137); 1-acyl-sn-glycerol-3-phosphate acyltransferase (Agpat1, Q9VYJ4); Glycerol-3-phosphate dehydrogenase [NAD(+)], cytoplasmic (Gpdh, Q9VML0); CDP-diacylglycerol--glycerol-3-phosphate 3-phosphatidyltransferase (PL D, Q9VE36); Phosphatidylglycerophosphatase and protein-tyrosine phosphatase 1 (PTPMT1, Q9VCI6); Probable cardiolipin synthase (CMP-forming) (CLS, Q9VBN4)

## Metabolites
CDP-DG(20:1(11Z)/22:0); CDP-DG(22:0/22:0); CL(20:1(11Z)/22:0/22:0/22:0); Coenzyme A; Cytidine monophosphate; Cytidine triphosphate; Dihydroxyacetone phosphate; Docosanoyl-CoA; Glycerol 3-phosphate; Gondoyl-CoA; Hydrogen Ion; LPA(20:1(11Z)/0:0); NAD; NADH; PA(20:1(11Z)/22:0); PG(20:1(11Z)/22:0); PGP(20:1(11Z)/22:0); Phosphate; Pyrophosphate; Water

## Description
Cardiolipin (CL) is an important component of the inner mitochondrial membrane where it constitutes about 20% of the total lipid composition. It is essential for the optimal function of numerous enzymes that are involved in mitochondrial energy metabolism (Wikipedia). Cardiolipin biosynthesis occurs mainly in the mitochondria, but there also exists an alternative synthesis route for CDP-diacylglycerol that takes place in the endoplasmic reticulum. This second route may supplement this pathway. All membrane-localized enzymes are coloured dark green in the image. First, dihydroxyacetone phosphate (or glycerone phosphate) from glycolysis is used by the cytosolic enzyme glycerol-3-phosphate dehydrogenase [NAD(+)] to synthesize sn-glycerol 3-phosphate. Second, the mitochondrial outer membrane enzyme glycerol-3-phosphate acyltransferase esterifies an acyl-group to the sn-1 position of sn-glycerol 3-phosphate to form 1-acyl-sn-glycerol 3-phosphate (lysophosphatidic acid or LPA). Third, the enzyme 1-acyl-sn-glycerol-3-phosphate acyltransferase converts LPA into phosphatidic acid (PA or 1,2-diacyl-sn-glycerol 3-phosphate) by esterifying an acyl-group to the sn-2 position of the glycerol backbone. PA is then transferred to the inner mitochondrial membrane to continue cardiolipin synthesis. Fourth, magnesium-dependent phosphatidate cytidylyltransferase catalyzes the conversion of PA into CDP-diacylglycerol. Fifth, CDP-diacylglycerol--glycerol-3-phosphate 3-phosphatidyltransferase synthesizes phosphatidylglycerophosphate (PGP). Sixth, phosphatidylglycerophosphatase and protein-tyrosine phosphatase dephosphorylates PGP to form phosphatidylglycerol (PG). Last, cardiolipin synthase catalyzes the synthesis of cardiolipin by transferring a phosphatidyl group from a second CDP-diacylglycerol to PG. It requires a divalent metal cation cofactor.

## References
PMID 21676256, PMID 22409430, PMID 21985965, PMID 10731132, PMID 12537568, PMID 12537572